2-Oxocarboxylic acid metabolism - Austrofundulus limnaeus (annual killifish)
KEGG pathway alim01210
Organism: Austrofundulus limnaeus (annual killifish) (Eukaryotes > Animals > Fishes > other Teleostei)
Genes are placed on KEGG's reference pathway by orthology. The organism may not use every step.
Class: Pathway map

2-Oxocarboxylic acids, also called 2-oxo acids and alpha-keto acids, are the most elementary set of metabolites that includes pyruvate (2-oxopropanoate), 2-oxobutanoate, oxaloacetate (2-oxosuccinate) and 2-oxoglutarate. This diagram illustrates the architecture of chain extension and modification reaction modules for 2-oxocarboxylic acids. The chain extension module RM001 is a tricarboxylic pathway where acetyl-CoA derived carbon is used to extend the chain length by one. The chain modification modules RM002 (including RM032) and RM033, together with a reductive amination step (RC00006 or RC00036), generate basic and branched-chain amino acids, respectively. The modification module RM030 is used in the biosynthesis of glucosinolates, a class of plant secondary metabolites, for conversion to oxime followed by addition of thio-glucose moiety. Furthermore, the chain extension from 2-oxoadipate to 2-oxosuberate is followed by coenzyme B biosynthesis in methonogenic archaea.

Citrate cycle, first carbon oxidation, oxaloacetate => 2-oxoglutarate (module M00010, complete in this genome):
1) Oxaloacetate + Acetyl-CoA => Citrate. Citrate + CoA <=> Acetyl-CoA + H2O + Oxaloacetate (R00351, EC 2.3.3.1). Catalysed by citrate synthase: cs (106522974).
2) Citrate => Isocitrate. Citrate <=> cis-Aconitate + H2O (R01325, EC 4.2.1.3). Catalysed by aconitate hydratase: aco2 (106520686), aco1 (106523890), aco2 (106532417). Then: Isocitrate <=> cis-Aconitate + H2O (R01900, EC 4.2.1.3). Catalysed by aconitate hydratase: aco2, aco1. Alternatively: Citrate <=> Isocitrate (R01324, EC 4.2.1.3). Catalysed by aconitate hydratase: aco2, aco1.
3) Isocitrate => 2-Oxoglutarate. Isocitrate + NADP+ <=> Oxalosuccinate + NADPH + H+ (R01899, EC 1.1.1.42). Catalysed by isocitrate dehydrogenase: idh2 (106514339), 106518971, idh1 (106532205). Then: Oxalosuccinate <=> 2-Oxoglutarate + CO2 (R00268, EC 1.1.1.42). Catalysed by isocitrate dehydrogenase: idh2, 106518971, idh1. Alternatively: Isocitrate + NADP+ <=> 2-Oxoglutarate + CO2 + NADPH + H+ (R00267, EC 1.1.1.42). Catalysed by isocitrate dehydrogenase: idh2, 106518971, idh1. Alternatively: Isocitrate + NAD+ <=> 2-Oxoglutarate + CO2 + NADH + H+ (R00709, EC 1.1.1.41). Catalysed by isocitrate dehydrogenase (NAD+): 106512482, idh3b (106523586), idh3g (106525134), 106534100, 106536638.

Further reactions:
3-Methyl-2-oxobutanoic acid <=> L-Valine. L-Valine + 2-Oxoglutarate <=> 3-Methyl-2-oxobutanoic acid + L-Glutamate (R01214, EC 2.6.1.42). Catalysed by branched-chain amino acid aminotransferase: bcat2 (106524807).
(S)-3-Methyl-2-oxopentanoic acid <=> L-Isoleucine. L-Isoleucine + 2-Oxoglutarate <=> (S)-3-Methyl-2-oxopentanoic acid + L-Glutamate (R02199, EC 2.6.1.42). Catalysed by branched-chain amino acid aminotransferase: bcat2.
L-Glutamate => N-Acetyl-L-glutamate. Acetyl-CoA + L-Glutamate <=> CoA + N-Acetyl-L-glutamate (R00259, EC 2.3.1.1). Catalysed by N-acetylglutamate synthase: nags (106525248).
N-Acetylornithine => L-Ornithine. N-Acetylornithine + H2O <=> Acetate + L-Ornithine (R00669, EC 3.5.1.14). Catalysed by aminoacylase: acy1 (106516071).
2-Oxoglutarate <=> L-Glutamate. L-Alanine + 2-Oxoglutarate <=> Pyruvate + L-Glutamate (R00258, EC 2.6.1.2). Catalysed by alanine transaminase: 106511675, si:ch211-217a12.1 (106524784), gpt (106532948), 106533868.
Links 2-Oxoglutarate + L-Phenylalanine and L-Glutamate + Phenylpyruvate. L-Phenylalanine + 2-Oxoglutarate <=> Phenylpyruvate + L-Glutamate (R00694, EC 2.6.1.1). Catalysed by aspartate aminotransferase, cytoplasmic: got1 (106528295); aspartate aminotransferase, mitochondrial: got2 (106532191).
Links 2-Oxoglutarate + L-Tyrosine and L-Glutamate + 3-(4-Hydroxyphenyl)pyruvate. L-Tyrosine + 2-Oxoglutarate <=> 3-(4-Hydroxyphenyl)pyruvate + L-Glutamate (R00734, EC 2.6.1.1). Catalysed by aspartate aminotransferase, cytoplasmic: got1; aspartate aminotransferase, mitochondrial: got2.
2-Oxoglutarate => Succinyl-CoA. 2-Oxoglutarate + CoA + NAD+ <=> Succinyl-CoA + CO2 + NADH + H+ (R08549, EC 1.2.1.105). Catalysed by 2-oxoglutarate dehydrogenase E1 component: 106510856, 106530900; dihydrolipoyl dehydrogenase: dld (106518269); 2-oxoglutarate dehydrogenase E2 component (dihydrolipoamide succinyltransferase): dlst (106520407), 106525276.
2-Oxoadipate => Glutaryl-CoA. 2-Oxoadipate + CoA + NAD+ <=> Glutaryl-CoA + CO2 + NADH + H+ (R01933, EC 1.2.1.-). Catalysed by dihydrolipoyl dehydrogenase: dld; 2-oxoglutarate dehydrogenase E2 component (dihydrolipoamide succinyltransferase): dlst, 106525276; 2-oxoadipate dehydrogenase E1 component: dhtkd1 (106523641).
2-Oxoadipate <=> L-2-Aminoadipate. L-2-Aminoadipate + 2-Oxoglutarate <=> 2-Oxoadipate + L-Glutamate (R01939, EC 2.6.1.39). Catalysed by kynurenine/2-aminoadipate aminotransferase: aadat (106530442).
Pyruvate => Acetyl-CoA. Pyruvate + CoA + NAD+ <=> Acetyl-CoA + CO2 + NADH + H+ (R00209, EC 1.2.1.104). Catalysed by pyruvate dehydrogenase E1 component subunit alpha: 106526126, pdha1 (106531840); pyruvate dehydrogenase E1 component subunit beta: pdhb (106522351); dihydrolipoyl dehydrogenase: dld; pyruvate dehydrogenase E2 component (dihydrolipoyllysine-residue acetyltransferase): dlat (106514065).
3-Methyl-2-oxobutanoic acid => 2-Methylpropanoyl-CoA. 3-Methyl-2-oxobutanoic acid + CoA + NAD+ <=> 2-Methylpropanoyl-CoA + CO2 + NADH + H+ (R01210, EC 1.2.1.25). Catalysed by 2-oxoisovalerate dehydrogenase E1 component subunit alpha: bckdha (106529845); 2-oxoisovalerate dehydrogenase E1 component subunit beta: bckdhb (106533401); dihydrolipoyl dehydrogenase: dld; 2-oxoisovalerate dehydrogenase E2 component (dihydrolipoyl transacylase): 106511388, 106511891, dbt (106519699).
2-Oxobutanoate <=> (S)-2-Aminobutanoate. (S)-2-Aminobutanoate + 2-Oxoglutarate <=> 2-Oxobutanoate + L-Glutamate (R10991, EC 2.6.1.42). Catalysed by branched-chain amino acid aminotransferase: bcat2.
2-Oxobutanoate <=> (S)-2-Aminobutanoate. L-Alanine + 2-Oxobutanoate <=> Pyruvate + (S)-2-Aminobutanoate (R10992, EC 2.6.1.44). Catalysed by alanine-glyoxylate transaminase / (R)-3-amino-2-methylpropionate-pyruvate transaminase: agxt2 (106518182).
(S)-3-Methyl-2-oxopentanoic acid => (S)-2-Methylbutanoyl-CoA. (S)-3-Methyl-2-oxopentanoic acid + CoA + NAD+ <=> (S)-2-Methylbutanoyl-CoA + CO2 + NADH + H+ (R03171, EC 1.2.1.25). Catalysed by 2-oxoisovalerate dehydrogenase E1 component subunit alpha: bckdha; 2-oxoisovalerate dehydrogenase E1 component subunit beta: bckdhb; dihydrolipoyl dehydrogenase: dld; 2-oxoisovalerate dehydrogenase E2 component (dihydrolipoyl transacylase): 106511388, 106511891, dbt.
Oxaloacetate <=> L-Aspartate. L-Aspartate + 2-Oxoglutarate <=> Oxaloacetate + L-Glutamate (R00355, EC 2.6.1.1). Catalysed by aspartate aminotransferase, cytoplasmic: got1; aspartate aminotransferase, mitochondrial: got2.
4-Methyl-2-oxopentanoate <=> L-Leucine. L-Leucine + 2-Oxoglutarate <=> 4-Methyl-2-oxopentanoate + L-Glutamate (R01090, EC 2.6.1.42). Catalysed by branched-chain amino acid aminotransferase: bcat2.
4-Methyl-2-oxopentanoate => 3-Methylbutanoyl-CoA. 4-Methyl-2-oxopentanoate + CoA + NAD+ <=> 3-Methylbutanoyl-CoA + CO2 + NADH + H+ (R01651, EC 1.2.1.25). Catalysed by 2-oxoisovalerate dehydrogenase E1 component subunit alpha: bckdha; 2-oxoisovalerate dehydrogenase E1 component subunit beta: bckdhb; dihydrolipoyl dehydrogenase: dld; 2-oxoisovalerate dehydrogenase E2 component (dihydrolipoyl transacylase): 106511388, 106511891, dbt.
L-Alanine <=> Pyruvate. L-Alanine + Glyoxylate <=> Pyruvate + Glycine (R00369, EC 2.6.1.44). Catalysed by alanine-glyoxylate transaminase / (R)-3-amino-2-methylpropionate-pyruvate transaminase: agxt2; alanine-glyoxylate transaminase / serine-glyoxylate transaminase / serine-pyruvate transaminase: agxta (106519389), agxtb (106534622).
Links 2-Oxo-5-methylthiopentanoic acid and Homomethionine. 2-Oxo-5-methylthiopentanoic acid + L-Amino acid <=> Homomethionine + 2-Oxo acid (R08622, EC 2.6.1.-). Catalysed by branched-chain amino acid aminotransferase: bcat2.
Links 2-Oxo-6-methylthiohexanoic acid and Dihomomethionine. 2-Oxo-6-methylthiohexanoic acid + L-Amino acid <=> Dihomomethionine + 2-Oxo acid (R08626, EC 2.6.1.-). Catalysed by branched-chain amino acid aminotransferase: bcat2.

Modules complete in this genome:
Lysine degradation, lysine => saccharopine => acetoacetyl-CoA (M00032)
Citrate cycle, first carbon oxidation, oxaloacetate => 2-oxoglutarate (M00010)
Citrate cycle, second carbon oxidation, 2-oxoglutarate => oxaloacetate (M00011)
Pyruvate oxidation, pyruvate => acetyl-CoA (M00307)

Related pathways:
Citrate cycle (TCA cycle); Arginine biosynthesis; Alanine, aspartate and glutamate metabolism; Glycine, serine and threonine metabolism; Cysteine and methionine metabolism; Valine, leucine and isoleucine biosynthesis; Lysine degradation; Pyruvate metabolism; Propanoate metabolism
